Cardiolipin Biosynthesis CL(10:0/14:0/23:0/a-25:0) (PW179288)

Organism: Homo sapiens
Category: Metabolic

Description
Cardiolipin (CL) is an important component of the inner mitochondrial membrane where it constitutes about 20% of the total lipid composition. It is essential for the optimal function of numerous enzymes that are involved in mitochondrial energy metabolism (Wikipedia). Cardiolipin biosynthesis occurs mainly in the mitochondria, but there also exists an alternative synthesis route for CDP-diacylglycerol that takes place in the endoplasmic reticulum. This second route may supplement this pathway. All membrane-localized enzymes are coloured dark green in the image. First, dihydroxyacetone phosphate (or glycerone phosphate) from glycolysis is used by the cytosolic enzyme glycerol-3-phosphate dehydrogenase [NAD(+)] to synthesize sn-glycerol 3-phosphate. Second, the mitochondrial outer membrane enzyme glycerol-3-phosphate acyltransferase esterifies an acyl-group to the sn-1 position of sn-glycerol 3-phosphate to form 1-acyl-sn-glycerol 3-phosphate (lysophosphatidic acid or LPA). Third, the enzyme 1-acyl-sn-glycerol-3-phosphate acyltransferase converts LPA into phosphatidic acid (PA or 1,2-diacyl-sn-glycerol 3-phosphate) by esterifying an acyl-group to the sn-2 position of the glycerol backbone. PA is then transferred to the inner mitochondrial membrane to continue cardiolipin synthesis. Fourth, magnesium-dependent phosphatidate cytidylyltransferase catalyzes the conversion of PA into CDP-diacylglycerol. Fifth, CDP-diacylglycerol--glycerol-3-phosphate 3-phosphatidyltransferase synthesizes phosphatidylglycerophosphate (PGP). Sixth, phosphatidylglycerophosphatase and protein-tyrosine phosphatase dephosphorylates PGP to form phosphatidylglycerol (PG). Last, cardiolipin synthase catalyzes the synthesis of cardiolipin by transferring a phosphatidyl group from a second CDP-diacylglycerol to PG. It requires a divalent metal cation cofactor.

References
PMID 16678169, PMID 21173190, PMID 22409430, PMID 18238778, PMID 16460752